Folate biosynthesis in an organism or community that the file does not name
Subsystem of PSTv4 (gregmedlock/psy_recon), a genome-scale metabolic model of an organism or community that the file does not name. It holds 4 reactions and 4 genes.
The model file names no subsystems; reactions are grouped by the subsystem or pathway that their identifiers have in BiGG, VMH, KEGG or MetaCyc, so a group may be only a fragment of its pathway.

1. chorismate:L-glutamine aminotransferase (rxn01257_c), EC 2.6.1.85
   L-Glutamine + Chorismate ⇌ ADC + L-Glutamate  (cytosol)
   Genes: PSPTO_2282

2. 7,8-dihydropteroate:L-glutamate ligase (ADP-forming) (rxn01603_c), EC 6.3.2.12, 6.3.2.17
   Dihydropteroate + ATP + L-Glutamate → Dihydrofolate + ADP + Phosphate + H+  (cytosol)
   Genes: PSPTO_3814

3. 4-amino-4-deoxychorismate pyruvate-lyase (rxn03841_c), EC 4.1.3.38
   ADC → ABEE + Pyruvate + H+  (cytosol)
   Genes: PSPTO_3829

4. 2-amino-4-hydroxy-6-(D-erythro-1,2,3-trihydroxypropyl)-7,8-dihydropteridine glycolaldehyde-lyase (rxn02504_c), EC 4.1.2.25
   Dihydroneopterin ⇌ Glycolaldehyde + 6-hydroxymethyl dihydropterin  (cytosol)
   Genes: PSPTO_0542

Genes: PSPTO_2282, PSPTO_3814, PSPTO_3829, PSPTO_0542